One subsystem of Lactobacillus sp. ASF360 (Tjmoutinho/Lactobacillus), a genome-scale metabolic model of Lactobacillus sp. ASF360: 17 reactions and 21 genes.
The model file names no subsystems; reactions are grouped by the subsystem or pathway that their identifiers have in BiGG, VMH, KEGG or MetaCyc, so a group may be only a fragment of its pathway.

- ATP + Oxaloacetate => ADP + CO2 + Phosphoenolpyruvate in the cytosol. ATP:oxaloacetate carboxy-lyase (transphosphorylating;phosphoenolpyruvate-forming) (EC 4.1.1.49), encoded by 97137_._3_._peg_._324.
- Oxaloacetate + ITP <=> CO2 + Phosphoenolpyruvate + IDP in the cytosol. ITP:oxaloacetate carboxy-lyase (adding ITP; phosphoenolpyruvate-forming) (EC 4.1.1.32), encoded by 97137_._3_._peg_._761.
- ATP + Pyruvate <=> ADP + Phosphoenolpyruvate + H+ in the cytosol. ATP:pyruvate 2-O-phosphotransferase (EC 2.7.1.40), encoded by 97137_._3_._peg_._744.
- 2-Phospho-D-glycerate <=> H2O + Phosphoenolpyruvate in the cytosol. 2-phospho-D-glycerate hydro-lyase (phosphoenolpyruvate-forming) (EC 4.2.1.11), encoded by 97137_._3_._peg_._1038.
- H2O + Salicin-6P => beta-D-Glucose 6-phosphate + Saligenin in the cytosol. Salicin 6-phosphate glucohydrolase (EC 3.2.1.86), encoded by (97137_._3_._peg_._334 or 97137_._3_._peg_._765 or 97137_._3_._peg_._769) or (97137_._3_._peg_._334 or 97137_._3_._peg_._765 or 97137_._3_._peg_._769).
- beta-D-Glucose 6-phosphate <=> D-fructose-6-phosphate in the cytosol. beta-D-Glucose 6-phosphate ketol-isomerase (EC 5.3.1.9), encoded by 97137_._3_._peg_._942.
- D-glucose-6-phosphate <=> beta-D-Glucose 6-phosphate in the cytosol. alpha-D-Glucose 6-phosphate ketol-isomerase (EC 5.1.3.15, 5.3.1.9), encoded by 97137_._3_._peg_._942.
- NAD + Phosphate + Glyceraldehyde3-phosphate <=> NADH + H+ + 1,3-Bisphospho-D-glycerate in the cytosol. D-Glyceraldehyde-3-phosphate:NAD+ oxidoreductase(phosphorylating) (EC 1.2.1.12, 1.2.1.59), encoded by 97137_._3_._peg_._1001.
- ATP + 3-Phosphoglycerate <=> ADP + 1,3-Bisphospho-D-glycerate in the cytosol. ATP:3-phospho-D-glycerate 1-phosphotransferase (EC 2.7.2.3), encoded by 97137_._3_._peg_._1000.
- Oxaloacetate + GTP => CO2 + GDP + Phosphoenolpyruvate in the cytosol. GTP:oxaloacetate carboxy-lyase (adding GTP;phosphoenolpyruvate-forming) (EC 4.1.1.32), encoded by 97137_._3_._peg_._761.
- NAD + L-Lactate <=> NADH + Pyruvate + H+ in the cytosol. (S)-Lactate:NAD+ oxidoreductase (EC 1.1.1.27), encoded by (97137_._3_._peg_._1017 or 97137_._3_._peg_._1339 or 97137_._3_._peg_._1496) or (97137_._3_._peg_._1017 or 97137_._3_._peg_._1339 or 97137_._3_._peg_._1496).
- Glyceraldehyde3-phosphate <=> Glycerone-phosphate in the cytosol. D-glyceraldehyde-3-phosphate aldose-ketose-isomerase (EC 5.3.1.1), encoded by 97137_._3_._peg_._999.
- H2O + Arbutin-6P => Quinol + beta-D-Glucose 6-phosphate in the cytosol. Arbutin 6-phosphate glucohydrolase (EC 3.2.1.86), encoded by (97137_._3_._peg_._334 or 97137_._3_._peg_._765 or 97137_._3_._peg_._769) or (97137_._3_._peg_._334 or 97137_._3_._peg_._765 or 97137_._3_._peg_._769).
- 2-Phospho-D-glycerate <=> 3-Phosphoglycerate in the cytosol. 2-Phospho-D-glycerate 2,3-phosphomutase (EC 5.4.2.1, 5.4.2.11, 5.4.2.12), encoded by 97137_._3_._peg_._1270 or 97137_._3_._peg_._9.
- NAD + Ethanol <=> NADH + H+ + Acetaldehyde in the cytosol. Ethanol:NAD+ oxidoreductase (EC 1.1.1.1, 1.1.1.71), encoded by (97137_._3_._peg_._1622 or 97137_._3_._peg_._321 or 97137_._3_._peg_._777) or (97137_._3_._peg_._1622 or 97137_._3_._peg_._321 or 97137_._3_._peg_._777).
- Glucose-1-phosphate <=> D-glucose-6-phosphate in the cytosol. alpha-D-Glucose 1-phosphate 1,6-phosphomutase (EC 5.4.2.2, 5.4.2.5), encoded by 97137_._3_._peg_._1492.
- D-Glucose <=> beta-D-Glucose in the cytosol. D-glucose 1-epimerase (EC 5.1.3.3), encoded by 97137_._3_._peg_._1472.

Genes: 97137_._3_._peg_._324, 97137_._3_._peg_._761, 97137_._3_._peg_._744, 97137_._3_._peg_._334, 97137_._3_._peg_._765, 97137_._3_._peg_._769, 97137_._3_._peg_._1001, 97137_._3_._peg_._942, 97137_._3_._peg_._1017, 97137_._3_._peg_._1339, 97137_._3_._peg_._1496, 97137_._3_._peg_._999, 97137_._3_._peg_._1000, 97137_._3_._peg_._1270, 97137_._3_._peg_._9, 97137_._3_._peg_._1622, 97137_._3_._peg_._321, 97137_._3_._peg_._777, 97137_._3_._peg_._1038, 97137_._3_._peg_._1492, 97137_._3_._peg_._1472

Subsystem: Glycolysis / Gluconeogenesis